Pathway: Sulfur cycle - Shewanella inventionis
KEGG pathway sinv01320
Organism: Shewanella inventionis (Prokaryotes > Bacteria > other Gammaproteobacteria > Shewanella)
Projected from a reference pathway through KEGG orthologs, so not all of it need apply to this organism.
Class: Pathway map

Sulfur is one of the six most common chemical elements CHNOPS that constitute living organisms. This map shows a biogeochemical cycle of sulfur compounds and how different microorganisms are responsible for chemical transformations under different environments including atmospheric, hydrospheric and lithospheric environments. Details of chemical reactions and responsible enzymes are shown in map00920 for Sulfur metabolism. Here chemical transformations are represented by KEGG modules, including sulfur reduction from elemental sulfur to hydrogen sulfide by sulfur-reducing bacteria and archaea, sulfide oxidation from hydrogen sulfide to elemental sulfur by sulfur-oxidizing phototrophs, sulfur oxidataion from thiosulfate to sulfate by sulfur-oxidizing chemotrophs, dissimilatory sulfate reduction by sulfate-reducing bacteria and archaea, and assimilatory sulfate reduction by both prokaryotes and eukaryotes excluding animals.

Assimilatory sulfate reduction, sulfate => H2S (module M00176, complete in this genome):
(1) Sulfate => Adenylyl sulfate. ATP + Sulfate <=> Diphosphate + Adenylyl sulfate (R00529, EC 2.7.7.4). Catalysed by sulfate adenylyltransferase subunit 1: cysN (K8B83_19875); sulfate adenylyltransferase subunit 2: cysD (K8B83_19880).
(2) Adenylyl sulfate => 3'-Phosphoadenylyl sulfate. ATP + Adenylyl sulfate <=> ADP + 3'-Phosphoadenylyl sulfate (R00509, EC 2.7.1.25). Catalysed by adenylylsulfate kinase: cysC (K8B83_19865).
(3) 3'-Phosphoadenylyl sulfate => Sulfite. Thioredoxin + 3'-Phosphoadenylyl sulfate <=> Thioredoxin disulfide + Sulfite + Adenosine 3',5'-bisphosphate (R02021, EC 1.8.4.8). Catalysed by phosphoadenosine phosphosulfate reductase: K8B83_19900.
(4) Sulfite => Hydrogen sulfide. Hydrogen sulfide + 3 NADP+ + 3 H2O <=> Sulfite + 3 NADPH + 3 H+ (R00858, EC 1.8.1.2). Catalysed by sulfite reductase (NADPH) flavoprotein alpha-component: K8B83_19910; sulfite reductase (NADPH) hemoprotein beta-component: cysI (K8B83_19905).

Further reactions:
- Hydrogen sulfide => L-Cysteine. O-Acetyl-L-serine + Hydrogen sulfide <=> L-Cysteine + Acetate (R00897, EC 2.5.1.47). Catalysed by cysteine synthase: cysK (K8B83_10535).
- Links S,S-Dimethyl-beta-propiothetin and Acrylic acid + Dimethyl sulfide. S,S-Dimethyl-beta-propiothetin <=> Dimethyl sulfide + Acrylic acid (R02574, EC 4.4.1.3). Catalysed by dimethylpropiothetin dethiomethylase: K8B83_01155.

Modules complete in this genome:
- Cysteine biosynthesis, serine => cysteine (M00021)
- Assimilatory sulfate reduction, sulfate => H2S (M00176)
